Cell Envelope Biosynthesis, O antigen Biosynthesis in Pseudomonas putida KT2440
Subsystem of iJN1463_naringeninB12 (ivanmm25/FLYCOP_tools), a genome-scale metabolic model of Pseudomonas putida KT2440. It holds 11 reactions and 13 genes.
The model file names no subsystems; reactions are grouped by the subsystem or pathway that their identifiers have in BiGG, VMH, KEGG or MetaCyc, so a group may be only a fragment of its pathway.

reaction | equation | compartment | EC | gene rule | PMID
Alpha D rhamnosyltransferase  WbpZ  Pseudomonas specific | GDP D rhamnose + Undecaprenyl diphospho N-acetyl-glucosamine => GMP + Rhamnosyl alpha 1 3 N acetyl glucosamine undecaprenyl diphosphate | cytosol | - | PP_1802 | -
Alpha D rhamnosyltransferase  WbpY  Pseudomonas specific | 2 GDP D rhamnose + Rhamnosyl alpha 1 3 N acetyl glucosamine undecaprenyl diphosphate => 3n Rhamnosyl alfa 1 3 N acetyl glucosamine undecaprenyl diphosphate + 2 GMP | cytosol | - | PP_1801 | -
UDP D GlcNAc 4 6 dehydratase | UDP-N-acetyl-D-glucosamine => H2O + UDP 2 acetamido 2 6 dideoxy D xylo 4 hexulose | cytosol | - | PP_1805 | -
UDP 2 acetamido 2 6 dideoxy D xylo 4 hexulose | H+ + NADH + UDP 2 acetamido 2 6 dideoxy D xylo 4 hexulose => NAD+ + UDP 2 acetamido 2 deoxy D quinovose | cytosol | - | PP_1803 | -
UDP 2 acetamido 2 deoxy D quinovoseundecaprenylphosphate transferase | Undecaprenyl phosphate + UDP 2 acetamido 2 deoxy D quinovose => UMP + Undecaprenyl diphospho 2 acetamido 2 deoxy D quinovose | cytosol | - | PP_1804 | -
O specific antigen  B band  Pputida transport via ABC system  periplasm | ATP [cytosol] + H2O [cytosol] + Undecaprenyl diphospho 2 acetamido 2 deoxy D quinovose [cytosol] => ADP [cytosol] + H+ [cytosol] + Phosphate [cytosol] + Undecaprenyl diphospho 2 acetamido 2 deoxy D quinovose [periplasm] | several | - | PP_1778 and PP_1779 | -
Pseudomonas LPS O antigen ligase  periplasm | Lipopolysaccharide core Pputida + Undecaprenyl diphospho 2 acetamido 2 deoxy D quinovose => H+ + Lipopolysacharide LPS from P putida KT2440 + Undecaprenyl diphosphate | periplasm | - | PP_4936 | -
P putida exopolysacharide LPS   transport via ABC system  periplasm to extracellular | ATP [cytosol] + H2O [cytosol] + Lipopolysacharide LPS from P putida KT2440 [periplasm] => ADP [cytosol] + H+ [cytosol] + Lipopolysacharide LPS from P putida KT2440 [extracellular space] + Phosphate [cytosol] | several | - | PP_0954 and PP_0953 and PP_0955 and PP_0982 and PP_0983 | -
O specific antigen  B band  Pputida transport via flipase | Undecaprenyl diphospho 2 acetamido 2 deoxy D quinovose [cytosol] => Undecaprenyl diphospho 2 acetamido 2 deoxy D quinovose [periplasm] | several | - | - | -
UDP 2 acetamido 2 6 dideoxy D xylo 4 hexulose | H+ + NADPH + UDP 2 acetamido 2 6 dideoxy D xylo 4 hexulose => NADP+ + UDP 2 acetamido 2 deoxy D quinovose | cytosol | - | PP_1803 | -
Undecaprenol phosphate galactosephosphotransferase | Undecaprenyl phosphate + UDPgalactose => Undecaprenyl diphosphate galactose + UMP | cytosol | - | PP_1804 | -

Genes: PP_1778, PP_1779, PP_4936, PP_0954, PP_0953, PP_0955, PP_0982, PP_0983, PP_1802, PP_1801, PP_1805, PP_1804, PP_1803